Automatically generated from KEGG database (eljungqvist/eciGEL): Porphyrin and chlorophyll metabolism
Organism: an organism or community that the file does not name
36 reactions and 29 genes.

1. 5-aminolevulinate hydro-lyase (adding 5-aminolevulinate and cyclizing; porphobilinogen-forming), EC 4.2.1.24
   2 5-Aminolevulinate -> 2 H2O + H+ + Porphobilinogen  (cytosol)
   Genes: IB49_05095
   Note: Included by getKEGGModelForOrganism (using HMMs)

2. porphobilinogen:(4-[2-carboxyethyl]-3-[carboxymethyl]pyrrol-2-yl)methyltransferase (hydrolysing);, EC 2.5.1.61
   H2O + 4 Porphobilinogen -> 4 Ammonia + 4 H+ + Hydroxymethylbilane  (cytosol)
   Genes: IB49_05105
   Note: Included by getKEGGModelForOrganism (using HMMs)

3. Hydroxymethylbilane hydro-lyase(cyclizing), EC 4.2.1.75
   Hydroxymethylbilane <-> H2O + Uroporphyrinogen III  (cytosol)
   Genes: IB49_05100 or IB49_12590 or IB49_01175
   Note: Included by getKEGGModelForOrganism (using HMMs)

4. S-adenosyl-L-methionine:uroporphyrin-III C-methyltransferase, EC 2.1.1.107
   2 S-Adenosyl-L-methionine + Uroporphyrinogen III <-> 2 S-Adenosyl-L-homocysteine + H+ + Precorrin 2  (cytosol)
   Genes: IB49_12590 or IB49_00975
   Note: Included by getKEGGModelForOrganism (using HMMs)

5. S-adenosyl-L-methionine:precorrin-4 C20-methyltransferase, EC 2.1.1.130
   S-Adenosyl-L-methionine + Precorrin 2 <-> S-Adenosyl-L-homocysteine + H+ + Precorrin 3A  (cytosol)
   Genes: IB49_01005
   Note: Included by getKEGGModelForOrganism (using HMMs)

6. S-Adenosyl-L-methionine:1-precorrin-6Y C5,15-methyltransferase (C-12-decarboxylating), EC 2.1.1.132
   2 S-Adenosyl-L-methionine + Precorrin 6Y <-> CO2 + 2 S-Adenosyl-L-homocysteine + H+ + Precorrin 8X  (cytosol)
   Genes: IB49_01010
   Note: Included by getKEGGModelForOrganism (using HMMs)

7. S-adenosyl-L-methionine:precorrin-4 C11 methyltransferase, EC 2.1.1.133
   S-Adenosyl-L-methionine + Precorrin 4 <-> S-Adenosyl-L-homocysteine + H+ + Precorrin 5  (cytosol)
   Genes: IB49_12590
   Note: Included by getKEGGModelForOrganism (using HMMs)

8. S-adenosyl-L-methionine:cobalt-factor-II C20-methyltransferase, EC 2.1.1.151
   S-Adenosyl-L-methionine + Cobalt-sirohydrochlorin <-> S-Adenosyl-L-homocysteine + H+ + Cobalt-factor III  (cytosol)
   Genes: IB49_01005
   Note: Included by getKEGGModelForOrganism (using HMMs)

9. S-adenosyl-L-methionine:cobalt-precorrin-5B (C1)-methyltransferase, EC 2.1.1.195
   S-Adenosyl-L-methionine + Cobalt-precorrin 5B <-> S-Adenosyl-L-homocysteine + Cobalt-precorrin 6  (cytosol)
   Genes: IB49_01015
   Note: Included by getKEGGModelForOrganism (using HMMs)

10. precorrin 8X 11,12-methylmutase, EC 5.4.99.61
   H+ + Precorrin 8X <-> Hydrogenobyrinate  (cytosol)
   Genes: IB49_01020
   Note: Included by getKEGGModelForOrganism (using HMMs)

11. Hydrogenobyrinate  <=> Hydrogenobyrinate a,c diamide, EC 6.3.5.9
   2 H2O + 2 ATP + 2 L-Glutamine + Hydrogenobyrinate <-> 2 ADP + 2 Orthophosphate + 2 L-Glutamate + 2 H+ + Hydrogenobyrinate a,c diamide  (cytosol)
   Genes: IB49_00990
   Note: Included by getKEGGModelForOrganism (using HMMs)

12. Ni-sirohydrochlorin:L-glutamine amido-ligase (ADP-forming), EC 6.3.5.12
   2 H2O + 2 ATP + 2 L-Glutamine + Nickel-sirohydrochlorin <-> 2 ADP + 2 Orthophosphate + 2 L-Glutamate + Nickel-sirohydrochlorin a,c-diamide  (cytosol)
   Genes: IB49_00990
   Note: Included by getKEGGModelForOrganism (using HMMs)

13. S-Adenosyl-L-methionine:uroporphyrin-III C-methyltransferase, EC 1.3.1.76
   NAD+ + Precorrin 2 <-> NADH + 2 H+ + Sirohydrochlorin  (cytosol)
   Genes: IB49_12590
   Note: Included by getKEGGModelForOrganism (using HMMs)

14. S-Adenosyl-L-methionine:uroporphyrin-III C-methyltransferase, EC 4.99.1.4
   2 H+ + Siroheme <-> Sirohydrochlorin + Fe2+  (cytosol)
   Genes: IB49_12590 or IB49_01030 or IB49_12585
   Note: Included by getKEGGModelForOrganism (using HMMs)

15. protoheme ferro-lyase (protoporphyrin-forming), EC 4.99.1.1
   Protoporphyrin + Fe2+ <-> Heme + 2 H+  (cytosol)
   Genes: IB49_13585
   Note: Included by getKEGGModelForOrganism (using HMMs)

16. (2E,6E)-farnesyl-diphosphate:protoheme IX farnesyltranstransferase, EC 2.5.1.141
   H2O + Heme + trans,trans-Farnesyl diphosphate <-> Diphosphate + Heme O  (cytosol)
   Genes: IB49_15685
   Note: Included by getKEGGModelForOrganism (using HMMs)

17. R11522, EC 1.11.1.-
   2 Hydrogen peroxide + 2 H+ + Fe-coproporphyrin III <-> 4 H2O + 2 CO2 + Heme  (cytosol)
   Genes: IB49_09650
   Note: Included by getKEGGModelForOrganism (using HMMs)

18. Fe-coproporphyrin-III ferro-lyase (coproporphyrin-III-forming), EC 4.99.1.9
   2 H+ + Fe-coproporphyrin III <-> Coproporphyrin III + Fe2+  (cytosol)
   Genes: IB49_13585
   Note: Included by getKEGGModelForOrganism (using HMMs)

19. coproporphyrinogen-III:oxygen oxidoreductase (coproporphyrin-forming), EC 1.3.3.15
   3 Oxygen + Coproporphyrinogen III <-> 3 Hydrogen peroxide + Coproporphyrin III  (cytosol)
   Genes: IB49_13590
   Note: Included by getKEGGModelForOrganism (using HMMs)

20. Uroporphyrinogen-III carboxy-lyase, EC 4.1.1.37
   4 H+ + Uroporphyrinogen III <-> 4 CO2 + Coproporphyrinogen III  (cytosol)
   Genes: IB49_13580
   Note: Included by getKEGGModelForOrganism (using HMMs)

21. coproporphyrinogen-III:S-adenosyl-L-methionine oxidoreductase(decarboxylating), EC 1.3.98.3
   2 S-Adenosyl-L-methionine + Coproporphyrinogen III <-> 2 CO2 + 2 L-Methionine + Protoporphyrinogen IX + 2 5'-Deoxyadenosine  (cytosol)
   Genes: IB49_04340
   Note: Included by getKEGGModelForOrganism (using HMMs)

22. magnesium-protoporphyrin-IX 13-monomethyl ester,S-adenosyl-L-methionine:H2O oxidoreductase (hydroxylating), EC 1.21.98.3
   H2O + S-Adenosyl-L-methionine + Magnesium protoporphyrin monomethyl ester <-> L-Methionine + H+ + 5'-Deoxyadenosine + 13(1)-Hydroxy-magnesium-protoporphyrin IX 13-monomethyl ester  (cytosol)
   Genes: IB49_14990
   Note: Included by getKEGGModelForOrganism (using HMMs)

23. magnesium-protoporphyrin-IX 13-monomethyl ester,S-adenosyl-L-methionine:H2O oxidoreductase (hydroxylating), EC 1.21.98.3
   S-Adenosyl-L-methionine + 13(1)-Hydroxy-magnesium-protoporphyrin IX 13-monomethyl ester <-> L-Methionine + 3 H+ + 5'-Deoxyadenosine + 13(1)-Oxo-magnesium-protoporphyrin IX 13-monomethyl ester  (cytosol)
   Genes: IB49_14990
   Note: Included by getKEGGModelForOrganism (using HMMs)

24. magnesium-protoporphyrin-IX 13-monomethyl ester,S-adenosyl-L-methionine:H2O oxidoreductase (hydroxylating), EC 1.21.98.3
   S-Adenosyl-L-methionine + 13(1)-Oxo-magnesium-protoporphyrin IX 13-monomethyl ester <-> L-Methionine + 2 H+ + 5'-Deoxyadenosine + Divinylprotochlorophyllide  (cytosol)
   Genes: IB49_14990
   Note: Included by getKEGGModelForOrganism (using HMMs)

25. protoporphyrinogen-IX:oxygen oxidoreductase, EC 1.3.3.4
   3 Oxygen + Protoporphyrinogen IX <-> 3 Hydrogen peroxide + Protoporphyrin  (cytosol)
   Genes: IB49_13590
   Note: Included by getKEGGModelForOrganism (using HMMs)

26. Fe(II):oxygen oxidoreductase;, EC 1.16.3.1
   2 H2O + 4 Fe3+ -> Oxygen + 4 H+ + 4 Fe2+  (cytosol)
   Genes: IB49_14805
   Note: Included by getKEGGModelForOrganism (using HMMs)

27. ATP:cob(I)alamin Co-beta-adenosyltransferase, EC 2.5.1.17
   ATP + Cob(I)alamin <-> Cobamide coenzyme + Triphosphate  (cytosol)
   Genes: IB49_03055 or IB49_00970
   Note: Included by getKEGGModelForOrganism (using HMMs)

28. Adenosylcobalamin 5'-phosphate synthase, EC 2.7.8.26
   H+ + GMP + Cobamide coenzyme <-> alpha-Ribazole + Adenosine-GDP-cobinamide  (cytosol)
   Genes: IB49_03070
   Note: Included by getKEGGModelForOrganism (using HMMs)

29. (S)-4-Amino-5-oxopentanoate 4,5-aminomutase, EC 5.4.3.8
   5-Aminolevulinate <-> (S)-4-Amino-5-oxopentanoate  (cytosol)
   Genes: IB49_05090
   Note: Included by getKEGGModelForOrganism (using HMMs)

30. Bilirubin:oxygen oxidoreductase, EC 1.3.3.5
   Oxygen + 2 Bilirubin -> 2 H2O + 2 Biliverdin  (cytosol)
   Genes: IB49_14805
   Note: Included by getKEGGModelForOrganism (using HMMs)

31. Nicotinate-nucleotide:dimethylbenzimidazole phospho-D-ribosyltransferase, EC 2.4.2.21
   Nicotinate D-ribonucleotide + Dimethylbenzimidazole -> H+ + Nicotinate + N1-(5-Phospho-alpha-D-ribosyl)-5,6-dimethylbenzimidazole  (cytosol)
   Genes: IB49_00980
   Note: Included by getKEGGModelForOrganism (using HMMs)

32. Uroporphyrinogen I carboxy-lyase, EC 4.1.1.37
   4 H+ + Uroporphyrinogen I <-> 4 CO2 + Coproporphyrinogen I  (cytosol)
   Genes: IB49_13580
   Note: Included by getKEGGModelForOrganism (using HMMs)

33. precorrin-8 11,12-methylmutase, EC 5.4.99.60
   Cobalt-precorrin 8 <-> H+ + Cobyrinate  (cytosol)
   Genes: IB49_01020
   Note: Included by getKEGGModelForOrganism (using HMMs)

34. L-threonine-O-3-phosphate carboxy-lyase, EC 4.1.1.81
   H+ + L-Threonine O-3-phosphate <-> CO2 + D-1-Aminopropan-2-ol O-phosphate  (cytosol)
   Genes: IB49_03080
   Note: Included by getKEGGModelForOrganism (using HMMs)

35. adenosylcobyric acid:(R)-1-aminopropan-2-ol ligase (ADP-forming), EC 6.3.1.10
   ATP + (R)-1-Aminopropan-2-ol + Adenosyl cobyrinate hexaamide <-> ADP + Orthophosphate + Adenosyl cobinamide  (cytosol)
   Genes: IB49_03085
   Note: Included by getKEGGModelForOrganism (using HMMs)

36. cobalt-precorrin 5A acylhydrolase, EC 3.7.1.12
   H2O + Cobalt-precorrin 5A <-> H+ + Acetaldehyde + Cobalt-precorrin 5B  (cytosol)
   Genes: IB49_00995
   Note: Included by getKEGGModelForOrganism (using HMMs)